Cardiolipin Biosynthesis CL(18:4(6Z,9Z,12Z,15Z)/20:2(11Z,14Z)/16:0/20:2(11Z,14Z)) (SMP0712462)

Organism: Rattus norvegicus
Category: Metabolite Pathway / Metabolic
Propagated by homology from SMP0246436

Summary:
Cardiolipin (CL) is an important component of the inner mitochondrial membrane where it constitutes about 20% of the total lipid composition. It is essential for the optimal function of numerous enzymes that are involved in mitochondrial energy metabolism (Wikipedia). Cardiolipin biosynthesis occurs mainly in the mitochondria, but there also exists an alternative synthesis route for CDP-diacylglycerol that takes place in the endoplasmic reticulum. This second route may supplement this pathway. All membrane-localized enzymes are coloured dark green in the image. First, dihydroxyacetone phosphate (or glycerone phosphate) from glycolysis is used by the cytosolic enzyme glycerol-3-phosphate dehydrogenase [NAD(+)] to synthesize sn-glycerol 3-phosphate. Second, the mitochondrial outer membrane enzyme glycerol-3-phosphate acyltransferase esterifies an acyl-group to the sn-1 position of sn-glycerol 3-phosphate to form 1-acyl-sn-glycerol 3-phosphate (lysophosphatidic acid or LPA). Third, the enzyme 1-acyl-sn-glycerol-3-phosphate acyltransferase converts LPA into phosphatidic acid (PA or 1,2-diacyl-sn-glycerol 3-phosphate) by esterifying an acyl-group to the sn-2 position of the glycerol backbone. PA is then transferred to the inner mitochondrial membrane to continue cardiolipin synthesis. Fourth, magnesium-dependent phosphatidate cytidylyltransferase catalyzes the conversion of PA into CDP-diacylglycerol. Fifth, CDP-diacylglycerol--glycerol-3-phosphate 3-phosphatidyltransferase synthesizes phosphatidylglycerophosphate (PGP). Sixth, phosphatidylglycerophosphatase and protein-tyrosine phosphatase dephosphorylates PGP to form phosphatidylglycerol (PG). Last, cardiolipin synthase catalyzes the synthesis of cardiolipin by transferring a phosphatidyl group from a second CDP-diacylglycerol to PG. It requires a divalent metal cation cofactor.

References:
PMID 15057822, PMID 22673903, PMID 15489334, PMID 15632090